One subsystem of EMBL GEMs Massilibacterium senegalense mt8, a genome-scale metabolic model of Massilibacterium senegalense mt8: 3 reactions and 2 genes.
The model file names no subsystems; reactions are grouped by the subsystem or pathway that their identifiers have in BiGG, VMH, KEGG or MetaCyc, so a group may be only a fragment of its pathway.

- ATP + Butyrate (n-C4:0) -> ADP + Butanoyl phosphate in the cytosol. Butyrate kinase (EC 2.7.2.7), no gene assigned.
- Butanoyl-CoA + Phosphate <-> Coenzyme A + Butanoyl phosphate in the cytosol. Phosphate butyryltransferase (EC 2.3.1.19), encoded by WP_062200212.1.
- CO2 + H2O <-> H+ + Bicarbonate in the cytosol. HCO3 equilibration reaction (EC 4.2.1.1), encoded by WP_062197664.1 (can also be spontaneous).

Genes: WP_062197664.1, WP_062200212.1

Subsystem: Butanoate metabolism